# Cardiolipin Biosynthesis CL(i-14:0/i-15:0/i-22:0/a-15:0)[rac] (SMP0435438, PW450595)

Organism: Homo sapiens
Category: Metabolite Pathway / Metabolic

## Reactions among these elements
1. Dihydroxyacetone phosphate + NADH => Glycerol 3-phosphate + NAD; catalyst: Glycerol-3-phosphate dehydrogenase [NAD(+)], cytoplasmic (GPD1)
2. Isotetradecanoyl-CoA + Glycerol 3-phosphate => Coenzyme A + LysoPA(i-14:0/0:0); catalyst: Glycerol-3-phosphate acyltransferase (GPAM)
3. LysoPA(i-14:0/0:0) + Isopentadecanoyl-CoA => PA(i-14:0/i-15:0) + Coenzyme A; catalyst: 1-Acyl-sn-glycerol-3-phosphate acyltransferase epsilon (AGPAT5)
4. Cytidine triphosphate + PA(i-14:0/i-15:0) => Pyrophosphate + CDP-DG(i-14:0/i-15:0); catalyst: Phosphatidate cytidylyltransferase 2 (CDS2)
5. CDP-DG(i-14:0/i-15:0) + Glycerol 3-phosphate => PGP(i-14:0/i-15:0) + Cytidine monophosphate; catalyst: CDP-diacylglycerol--glycerol-3-phosphate 3-phosphatidyltransferase, mitochondrial (PGS1)

## Proteins
Glycerol-3-phosphate dehydrogenase [NAD(+)], cytoplasmic (GPD1, P21695); 1-Acyl-sn-glycerol-3-phosphate acyltransferase epsilon (AGPAT5, Q9NUQ2); Phosphatidate cytidylyltransferase 2 (CDS2, O95674); CDP-diacylglycerol--glycerol-3-phosphate 3-phosphatidyltransferase, mitochondrial (PGS1, Q32NB8); Phosphatidylglycerophosphatase and protein-tyrosine phosphatase 1 (PTPMT1, Q8WUK0); Cardiolipin synthase (CRLS1, Q9UJA2); Glycerol-3-phosphate acyltransferase

## Genes in the diagram
GPAM

## Metabolites
CDP-DG(i-14:0/i-15:0); CDP-DG(i-22:0/a-15:0); Coenzyme A; Cytidine monophosphate; Cytidine triphosphate; Dihydroxyacetone phosphate; Glycerol 3-phosphate; Hydrogen Ion; Isopentadecanoyl-CoA; Isotetradecanoyl-CoA; LysoPA(i-14:0/0:0); NAD; NADH; PA(i-14:0/i-15:0); PG(16:0/16:0); PGP(i-14:0/i-15:0); Phosphate; Pyrophosphate; Water

## Description
Cardiolipin (CL) is an important component of the inner mitochondrial membrane where it constitutes about 20% of the total lipid composition. It is essential for the optimal function of numerous enzymes that are involved in mitochondrial energy metabolism (Wikipedia). Cardiolipin biosynthesis occurs mainly in the mitochondria, but there also exists an alternative synthesis route for CDP-diacylglycerol that takes place in the endoplasmic reticulum. This second route may supplement this pathway. All membrane-localized enzymes are coloured dark green in the image. First, dihydroxyacetone phosphate (or glycerone phosphate) from glycolysis is used by the cytosolic enzyme glycerol-3-phosphate dehydrogenase [NAD(+)] to synthesize sn-glycerol 3-phosphate. Second, the mitochondrial outer membrane enzyme glycerol-3-phosphate acyltransferase esterifies an acyl-group to the sn-1 position of sn-glycerol 3-phosphate to form 1-acyl-sn-glycerol 3-phosphate (lysophosphatidic acid or LPA). Third, the enzyme 1-acyl-sn-glycerol-3-phosphate acyltransferase converts LPA into phosphatidic acid (PA or 1,2-diacyl-sn-glycerol 3-phosphate) by esterifying an acyl-group to the sn-2 position of the glycerol backbone. PA is then transferred to the inner mitochondrial membrane to continue cardiolipin synthesis. Fourth, magnesium-dependent phosphatidate cytidylyltransferase catalyzes the conversion of PA into CDP-diacylglycerol. Fifth, CDP-diacylglycerol--glycerol-3-phosphate 3-phosphatidyltransferase synthesizes phosphatidylglycerophosphate (PGP). Sixth, phosphatidylglycerophosphatase and protein-tyrosine phosphatase dephosphorylates PGP to form phosphatidylglycerol (PG). Last, cardiolipin synthase catalyzes the synthesis of cardiolipin by transferring a phosphatidyl group from a second CDP-diacylglycerol to PG. It requires a divalent metal cation cofactor.

## References
PMID 16678169, PMID 21173190, PMID 22409430, PMID 18238778, PMID 24549054, PMID 7772607, PMID 14702039, PMID 17974005